EMBL GEMs Staphylococcus capitis subsp capitis AYP1020: Nucleotide Salvage Pathway
Organism: Staphylococcus capitis subsp capitis AYP1020
84 reactions and 36 genes.
The model file names no subsystems; reactions are grouped by the subsystem or pathway that their identifiers have in BiGG, VMH, KEGG or MetaCyc, so a group may be only a fragment of its pathway.

- 2',3'-Cyclic UMP + H2O → 3'-UMP + H+ in the periplasm. 2',3'-cyclic-nucleotide phosphodiesterase (UMP) (periplasm) (EC 3.1.4.16), encoded by WP_047796846.1.
- 3'-UMP + H2O → Phosphate + Uridine in the periplasm. 3'-nucleotidase (UMP) (periplasm) (EC 3.1.3.6), encoded by WP_047796846.1.
- 2',3'-Cyclic CMP + H2O → 3'-cmp + H+ in the periplasm. 2',3'-cyclic-nucleotide phosphodiesterase (CMP) (periplasm) (EC 3.1.4.16), encoded by WP_047796846.1.
- 3'-cmp + H2O → Cytidine + Phosphate in the periplasm. 3'-nucleotidase (CMP) (periplasm) (EC 3.1.3.6), encoded by WP_047796846.1.
- 2',3'-Cyclic AMP + H2O → 3'-AMP + H+ in the periplasm. 2',3'-cyclic-nucleotide phosphodiesterase (AMP) (periplasm) (EC 3.1.4.16), encoded by WP_047796846.1.
- 3'-AMP + H2O → Adenosine + Phosphate in the periplasm. 3'-nucleotidase (AMP) (periplasm) (EC 3.1.3.6), encoded by WP_047796846.1.
- 2',3'-Cyclic GMP + H2O → 3'-GMP + H+ in the periplasm. 2',3'-cyclic-nucleotide phosphodiesterase (GMP) (periplasm) (EC 3.1.4.16), encoded by WP_047796846.1.
- 3'-GMP + H2O → Guanosine + Phosphate in the periplasm. 3'-nucleotidase (GMP) (periplasm) (EC 3.1.3.6), encoded by WP_047796846.1.
- AMP + ATP ⇌ 2 ADP in the cytosol. Adenylate kinase (EC 2.7.4.3), encoded by WP_002432905.1.
- ATP + H+ + H2O → ITP + Ammonium in the cytosol. ATP amine hydrolysis (spontaneous) (EC 3.5.4.18), spontaneous (no gene).
- H2O + ITP → H+ + IDP + Phosphate in the cytosol. Nucleoside-triphosphatase (ITP) (EC 3.6.1.5), encoded by WP_030065326.1.
- H2O + ITP → H+ + IMP + Diphosphate in the cytosol. Nucleoside triphosphate pyrophosphorylase (itp) (EC 3.6.1.8), encoded by WP_030065269.1 or WP_047797021.1.
- H2O + IMP → Inosine + Phosphate in the cytosol. 5'-nucleotidase (IMP) (EC 3.1.3.5), encoded by WP_047797037.1.
- H2O + Inosine → Hypoxanthine + D-Ribose in the cytosol. Inosine hydrolase (EC 3.2.2.8), encoded by WP_047796113.1 or WP_047796587.1.
- Hypoxanthine + 5-Phospho-alpha-D-ribose 1-diphosphate → IMP + Diphosphate in the cytosol. Hypoxanthine phosphoribosyltransferase (Hypoxanthine) (EC 2.4.2.8), encoded by WP_002436810.1.
- Deoxyinosine + Phosphate ⇌ 2-Deoxy-D-ribose 1-phosphate + Hypoxanthine in the cytosol. Purine-nucleoside phosphorylase (Deoxyinosine) (EC 2.4.2.4), no gene assigned.
- Deoxyuridine + Phosphate ⇌ 2-Deoxy-D-ribose 1-phosphate + Uracil in the cytosol. Deoxyuridine phosphorylase (EC 2.4.2.4), encoded by WP_047796530.1.
- Deoxyadenosine + Phosphate ⇌ 2-Deoxy-D-ribose 1-phosphate + Adenine in the cytosol. Purine-nucleoside phosphorylase (Deoxyadenosine) (EC 2.4.2.1), encoded by WP_047796530.1.
- Adenine + 5-Phospho-alpha-D-ribose 1-diphosphate → AMP + Diphosphate in the cytosol. Adenine phosphoribosyltransferase (EC 2.4.2.8), encoded by WP_002453394.1.
- Adenosine + Phosphate ⇌ Adenine + Alpha-D-Ribose 1-phosphate in the cytosol. Purine-nucleoside phosphorylase (Adenosine) (EC 2.4.2.1), encoded by WP_047796530.1.
- Guanosine + Phosphate ⇌ Guanine + Alpha-D-Ribose 1-phosphate in the cytosol. Purine-nucleoside phosphorylase (Guanosine) (EC 2.4.2.15), no gene assigned.
- Guanine + 5-Phospho-alpha-D-ribose 1-diphosphate → GMP + Diphosphate in the cytosol. Guanine phosphoribosyltransferase (EC 2.4.2.8), encoded by WP_002453394.1.
- ATP + GMP ⇌ ADP + GDP in the cytosol. Guanylate kinase (GMP:ATP) (EC 2.7.4.8), encoded by WP_002435146.1.
- GMP + H2O → Guanosine + Phosphate in the cytosol. 5'-nucleotidase (GMP) (EC 3.1.3.5), encoded by WP_047797037.1.
- 5-Phospho-alpha-D-ribose 1-diphosphate + Uracil → Diphosphate + UMP in the cytosol. Uracil phosphoribosyltransferase (EC 2.4.2.9), encoded by WP_002435073.1 or WP_002435776.1.
- H2O + UMP → Phosphate + Uridine in the cytosol. 5'-nucleotidase (UMP) (EC 3.1.3.5), encoded by WP_002433179.1 or WP_047796160.1 or WP_047797037.1.
- ATP + Uridine → ADP + H+ + UMP in the cytosol. Uridine kinase  ATPUridine (EC 2.7.1.48), encoded by WP_016898206.1.
- ATP + UMP ⇌ ADP + UDP in the cytosol. UMP kinase (EC 2.7.4.4), encoded by WP_002433890.1.
- GTP + Uridine → GDP + H+ + UMP in the cytosol. Uridine kinase (GTP:Uridine) (EC 2.7.1.48), encoded by WP_016898206.1.
- ATP + CMP ⇌ ADP + CDP in the cytosol. Cytidylate kinase (CMP) (EC 2.7.4.25), encoded by WP_002433890.1.
- ATP + CDP ⇌ ADP + CTP in the cytosol. Nucleoside-diphosphate kinase (ATP:CDP) (EC 2.7.4.6), encoded by WP_023350242.1.
- CTP + H2O → CDP + H+ + Phosphate in the cytosol. Nucleoside-triphosphatase (CTP) (EC 3.6.1.5), encoded by WP_030065326.1.
- CDP + Reduced thioredoxin → DCDP + H2O + Oxidized thioredoxin in the cytosol. Ribonucleoside-diphosphate reductase (CDP) (EC 1.17.4.1), encoded by WP_002435174.1 or (WP_002433452.1 and WP_023350667.1).
- ATP + DCMP ⇌ ADP + DCDP in the cytosol. Cytidylate kinase (dCMP) (EC 2.7.4.25), encoded by WP_002433890.1.
- ATP + DCDP ⇌ ADP + DCTP in the cytosol. Nucleoside-diphosphate kinase (ATP:dCDP) (EC 2.7.4.6), encoded by WP_023350242.1.
- DCTP + H2O → DCMP + H+ + Diphosphate in the cytosol. Nucleoside triphosphate pyrophosphorylase (dctp) (EC 3.6.1.65), encoded by WP_047797021.1.
- DCMP + H2O → Deoxycytidine + Phosphate in the cytosol. 5'-nucleotidase (dCMP) (EC 3.1.3.89), encoded by WP_002433218.1 or WP_047797037.1.
- CTP + H2O → CMP + H+ + Diphosphate in the cytosol. Nucleoside triphosphate pyrophosphorylase (ctp) (EC 3.6.1.8), encoded by WP_047797021.1.
- CTP + Reduced thioredoxin → DCTP + H2O + Oxidized thioredoxin in the cytosol. Ribonucleoside triphosphate reductase  CTP (EC 1.17.4.2), encoded by WP_002433224.1 or WP_047796768.1.
- GTP + H+ + H2O → Ammonium + XTP in the cytosol. GTP amine hydrolysis (spontaneous), spontaneous (no gene).
- H2O + XTP → H+ + Diphosphate + Xanthosine 5'-phosphate in the cytosol. Nucleoside triphosphate pyrophosphorylase (xtp) (EC 3.6.1.66), encoded by WP_030065269.1.
- H2O + Xanthosine 5'-phosphate → Phosphate + Xanthosine in the cytosol. 5'-nucleotidase (XMP) (EC 3.1.3.5), encoded by WP_047797037.1.
- H2O + Xanthosine → D-Ribose + Xanthine in the cytosol. Xanthosine hydrolase (EC 3.2.2.1), encoded by WP_047796113.1.
- 5-Phospho-alpha-D-ribose 1-diphosphate + Xanthine → Diphosphate + Xanthosine 5'-phosphate in the cytosol. Xanthine phosphoribosyltransferase (EC 2.4.2.8), encoded by WP_002436794.1 or WP_047796993.1.
- ATP + GDP ⇌ ADP + GTP in the cytosol. Nucleoside-diphosphate kinase (ATP:GDP) (EC 2.7.4.6), encoded by WP_023350242.1.
- ATP + UDP ⇌ ADP + UTP in the cytosol. Nucleoside-diphosphate kinase (ATP:UDP) (EC 2.7.4.6), encoded by WP_023350242.1.
- H2O + UTP → H+ + Diphosphate + UMP in the cytosol. Nucleoside triphosphate pyrophosphorylase (utp) (EC 3.6.1.8), encoded by WP_047797021.1.
- Reduced thioredoxin + UTP → DUTP + H2O + Oxidized thioredoxin in the cytosol. Ribonucleoside triphosphate reductase  UTP (EC 1.17.4.2), encoded by WP_002433224.1 or WP_047796768.1.
- ATP + DUDP ⇌ ADP + DUTP in the cytosol. Nucleoside-diphosphate kinase (ATP:dUDP) (EC 2.7.4.6), encoded by WP_023350242.1.
- ATP + H+ + Nicotinate D-ribonucleotide ⇌ Deamino-NAD+ + Diphosphate in the cytosol. Nicotinate-nucleotide adenylyltransferase (EC 2.7.7.18), encoded by WP_002453369.1.
- H2O + UMP → Phosphate + Uridine in the periplasm. 5'-nucleotidase (UMP) (EC 3.1.3.5), encoded by WP_047797037.1.
- CMP + H2O → Cytidine + Phosphate in the cytosol. 5'-nucleotidase (CMP) (EC 3.1.3.91), encoded by WP_047797037.1.
- Cytidine + H+ + H2O → Ammonium + Uridine in the cytosol. Cytidine deaminase (EC 3.5.4.5), encoded by WP_002436745.1.
- Cytidine + GTP → CMP + GDP + H+ in the cytosol. Cytidine kinase (GTP) (EC 2.7.1.48), encoded by WP_016898206.1.
- AMP + H2O → Adenosine + Phosphate in the cytosol. 5'-nucleotidase (AMP) (EC 3.1.3.5), encoded by WP_047797037.1.
- Adenosine + ATP → ADP + AMP + H+ in the cytosol. Adenosine kinase (EC 2.7.1.74), encoded by WP_002433233.1.
- GTP + H2O → GDP + H+ + Phosphate in the cytosol. Nucleoside-triphosphatase (GTP) (EC 3.6.5.6), encoded by WP_030065326.1.
- GTP + H2O → GMP + H+ + Diphosphate in the cytosol. Nucleoside triphosphate pyrophosphorylase (gtp) (EC 3.6.1.8), encoded by WP_047796425.1 or WP_047797021.1.
- ATP + H2O → AMP + H+ + Diphosphate in the cytosol. Nucleoside triphosphate pyrophosphorylase (atp) (EC 3.6.1.8), encoded by WP_047797021.1.
- ADP + Reduced thioredoxin → DADP + H2O + Oxidized thioredoxin in the cytosol. Ribonucleoside-diphosphate reductase (ADP) (EC 1.17.4.1), encoded by WP_002435174.1 or (WP_002433452.1 and WP_023350667.1).
- ATP + DAMP ⇌ ADP + DADP in the cytosol. Deoxyadenylate kinase (EC 2.7.4.3), encoded by WP_047796290.1.
- ATP + DADP ⇌ ADP + DATP in the cytosol. Nucleoside-diphosphate kinase (ATP:dADP) (EC 2.7.4.6), encoded by WP_023350242.1.
- DATP + H+ + H2O → DITP + Ammonium in the cytosol. DATP amine hydrolysis (spontaneous), spontaneous (no gene).
- DITP + H2O → DIMP + H+ + Diphosphate in the cytosol. Nucleoside triphosphate pyrophosphorylase (ditp) (EC 3.6.1.66), encoded by WP_030065269.1 or WP_047797021.1.
- DIMP + H2O → Deoxyinosine + Phosphate in the cytosol. 5'-nucleotidase (dIMP), encoded by WP_002433218.1.
- DATP + H2O → DAMP + H+ + Diphosphate in the cytosol. Nucleoside triphosphate pyrophosphorylase (datp) (EC 3.6.1.19), encoded by WP_047797021.1.
- DAMP + H2O → Deoxyadenosine + Phosphate in the cytosol. 5'-nucleotidase (dAMP) (EC 3.1.3.89), encoded by WP_002433218.1 or WP_047797037.1.
- GDP + Reduced thioredoxin → DGDP + H2O + Oxidized thioredoxin in the cytosol. Ribonucleoside-diphosphate reductase (GDP) (EC 1.17.4.1), encoded by WP_002435174.1 or (WP_002433452.1 and WP_023350667.1).
- ATP + DGMP ⇌ ADP + DGDP in the cytosol. Deoxyguanylate kinase (dGMP:ATP) (EC 2.7.4.8), encoded by WP_002435146.1.
- ATP + DGDP ⇌ ADP + DGTP in the cytosol. Nucleoside-diphosphate kinase (ATP:dGDP) (EC 2.7.4.6), encoded by WP_023350242.1.
- DGTP + H2O → DGMP + H+ + Diphosphate in the cytosol. Nucleoside triphosphate pyrophosphorylase (dgtp) (EC 3.6.1.19), encoded by WP_047796425.1 or WP_047797021.1.
- DGMP + H2O → Deoxyguanosine + Phosphate in the cytosol. 5'-nucleotidase (dGMP) (EC 3.1.3.89), encoded by WP_002433218.1 or WP_047797037.1.
- Reduced thioredoxin + UDP → DUDP + H2O + Oxidized thioredoxin in the cytosol. Ribonucleoside-diphosphate reductase (UDP) (EC 1.17.4.1), encoded by WP_002435174.1 or (WP_002433452.1 and WP_023350667.1).
- ATP + DUMP ⇌ ADP + DUDP in the cytosol. Uridylate kinase (dUMP) (EC 2.7.4.9), encoded by WP_002436299.1.
- ATP + Reduced thioredoxin → DATP + H2O + Oxidized thioredoxin in the cytosol. Ribonucleoside triphosphate reductase  ATP (EC 1.17.4.2), encoded by WP_002433224.1 or WP_047796768.1.
- GTP + Reduced thioredoxin → DGTP + H2O + Oxidized thioredoxin in the cytosol. Ribonucleoside triphosphate reductase  GTP (EC 1.17.4.2), encoded by WP_002433224.1 or WP_047796768.1.
- ATP + DTMP ⇌ ADP + DTDP in the cytosol. DTMP kinase (EC 2.7.4.9), encoded by WP_047797018.1.
- ATP + DTDP ⇌ ADP + DTTP in the cytosol. Nucleoside-diphosphate kinase (ATP:dTDP) (EC 2.7.4.6), encoded by WP_023350242.1.
- DTTP + H2O → DTMP + H+ + Diphosphate in the cytosol. Nucleoside triphosphate pyrophosphorylase (dttp) (EC 3.6.1.19), encoded by WP_047797021.1.
- DTMP + H2O → Phosphate + Thymidine in the cytosol. 5'-nucleotidase (dTMP) (EC 3.1.3.89), encoded by WP_002433179.1 or WP_002433218.1 or WP_047796160.1 or WP_047797037.1.
- ATP + Thymidine → ADP + DTMP + H+ in the cytosol. Thymidine kinase (ATP:thymidine) (EC 2.7.1.21), encoded by WP_002435782.1.
- ATP + Deoxyuridine → ADP + DUMP + H+ in the cytosol. Deoxyuridine kinase (ATP:Deoxyuridine) (EC 2.7.1.21), encoded by WP_002435782.1.
- DUMP + H2O → Deoxyuridine + Phosphate in the cytosol. 5'-nucleotidase (dUMP) (EC 3.1.3.89), encoded by WP_002433179.1 or WP_002433218.1 or WP_047796160.1 or WP_047797037.1.
- DUMP + 5,10-Methylenetetrahydrofolate → 7,8-Dihydrofolate + DTMP in the cytosol. Thymidylate synthase (EC 2.1.1.45), encoded by WP_047796279.1.